One subsystem of bin21.mdl (vicru93/Community-scale-metabolic-modelling-in-AD), a genome-scale metabolic model of an organism or community that the file does not name: 12 reactions and 15 genes.
The model file names no subsystems; reactions are grouped by the subsystem or pathway that their identifiers have in BiGG, VMH, KEGG or MetaCyc, so a group may be only a fragment of its pathway.

reaction | equation | compartment | EC | gene rule | PMID
L-aspartate-4-semialdehyde hydro-lyase [adding pyruvate and cyclizing; (2S,4S)-4-hydroxy-2,3,4,5-tetrahydrodipicolinate-forming] | Pyruvate + L-Aspartate4-semialdehyde -> H2O + H+ + (2S,4S)-4-Hydroxy-2,3,4,5-tetrahydrodipicolinate | cytosol | 4.3.3.7 | bin21.fa_assembly.RAST.CDS.289 and bin21.fa_assembly.RAST.CDS.289_mRNA | -
2,3,4,5-tetrahydrodipicolinate:NADP+ 4-oxidoreductase | H2O + NADP + tetrahydrodipicolinate <-> NADPH + H+ + (2S,4S)-4-Hydroxy-2,3,4,5-tetrahydrodipicolinate | cytosol | - | bin21.fa_assembly.RAST.CDS.2320_mRNA and bin21.fa_assembly.RAST.CDS.2320 | -
2,3,4,5-tetrahydrodipicolinate:NAD+ 4-oxidoreductase | H2O + NAD + tetrahydrodipicolinate <-> NADH + H+ + (2S,4S)-4-Hydroxy-2,3,4,5-tetrahydrodipicolinate | cytosol | 1.17.1.8 | bin21.fa_assembly.RAST.CDS.2320_mRNA and bin21.fa_assembly.RAST.CDS.2320 | -
rxn03012 | L-2-Amino-6-oxopimelate -> H2O + H+ + tetrahydrodipicolinate | cytosol | 3.5.99.- | - | -
Succinyl-CoA:2,3,4,5-tetrahydropyridine-2,6-dicarboxylate N-succinyltransferase | H2O + Succinyl-CoA + tetrahydrodipicolinate -> CoA + N-Succinyl-L-2-amino-6-oxopimelate | cytosol | 2.3.1.117 | bin21.fa_assembly.RAST.CDS.1553_mRNA and bin21.fa_assembly.RAST.CDS.1553 | -
N-Succinyl-L-2,6-diaminoheptanedioate:2-oxoglutarate amino-transferase | L-Glutamate + N-Succinyl-L-2-amino-6-oxopimelate -> N-Succinyl-L-2,6-diaminopimelate + 2-Oxoglutarate | cytosol | 2.6.1.17 | - | -
N-Succinyl-LL-2,6-diaminoheptanedioate amidohydrolase | H2O + N-Succinyl-L-2,6-diaminopimelate -> Succinate + LL-2,6-Diaminopimelate | cytosol | 3.5.1.18 | - | -
LL-2,6-Diaminoheptanedioate 2-epimerase | LL-2,6-Diaminopimelate <-> meso-2,6-Diaminopimelate | cytosol | 5.1.1.7 | bin21.fa_assembly.RAST.CDS.1660_mRNA and bin21.fa_assembly.RAST.CDS.1660 | -
UDP-N-acetylmuramoyl-L-alanyl-D-glutamate:(L)-meso-2,6-diaminoheptanedioate gamma-ligase (ADP-forming) | ATP + meso-2,6-Diaminopimelate + UDP-N-acetylmuramoyl-L-alanyl-D-glutamate -> ADP + Phosphate + H+ + UDP-N-acetylmuramoyl-L-alanyl-D-gamma-glutamyl-meso-2-6-diaminopimelate | cytosol | 6.3.2.13 | bin21.fa_assembly.RAST.CDS.680 and bin21.fa_assembly.RAST.CDS.680_mRNA and bin21.fa_assembly.RAST.CDS.2400 and bin21.fa_assembly.RAST.CDS.2400_mRNA | -
UDP-N-acetylmuramoyl-L-alanyl-D-glutamyl-meso-2,6-diaminoheptanedioate:D-alanyl-D-alanine ligase(ADP-forming) | ATP + Ala-Ala + UDP-N-acetylmuramoyl-L-alanyl-D-gamma-glutamyl-meso-2-6-diaminopimelate -> ADP + Phosphate + H+ + UDP-N-acetylmuramoyl-L-alanyl-D-glutamyl-6-carboxy-L-lysyl-D-alanyl- D-alanine | cytosol | 6.3.2.10, 6.3.2.15 | bin21.fa_assembly.RAST.CDS.1573_mRNA and bin21.fa_assembly.RAST.CDS.1573 and bin21.fa_assembly.RAST.CDS.324 | -
meso-2,6-diaminoheptanedioate carboxy-lyase (L-lysine-forming) | H+ + meso-2,6-Diaminopimelate -> CO2 + L-Lysine | cytosol | 4.1.1.20 | - | -
2,3,4,5-Tetrahydrodipicolinate:NADP+ oxidoreductase | NADP + tetrahydrodipicolinate <-> NADPH + H+ + Dihydrodipicolinate | cytosol | 1.3.1.26 | bin21.fa_assembly.RAST.CDS.2320_mRNA and bin21.fa_assembly.RAST.CDS.2320 | -

Subsystem: Lysine biosynthesis